Vitamin B6 metabolism in Enterococcus faecalis ERV31
Subsystem of AGORA2 Enterococcus faecalis ERV31, a genome-scale metabolic model of Enterococcus faecalis ERV31, version 2.01. It holds 6 reactions and 7 genes.

1. 4-Hydroxy-L-threonine synthase, EC 4.2.3.1
   H2O + O-Phospho-4-hydroxy-L-threonine → 4-Hydroxy-L-threonine + phosphate  (cytosol)
   Genes: WP_002368976.1 or HMPREF1332_RS02555
   MetaNetX MNXR239

2. 4-Hydroxy-L-threonine decarboxylase
   4-Hydroxy-L-threonine + H+ ⇌ 3-Aminopropane-1,2-diol + CO2  (cytosol)
   Genes: WP_002355939.1

3. Erythronate 4-phosphate (4per) dehydrogenase, EC 1.1.1.290
   4-Phospho-D-erythronate + NAD+ ⇌ H+ + NADH + 2-Oxo-3-hydroxy-4-phosphobutanoate  (cytosol)
   Genes: 1134789.3.1464_4.peg or 1134789.3.166_4.peg
   MetaNetX MNXR4160

4. Pyridoxamine Kinase, EC 2.7.1.35
   ATP + Pyridoxamine → ADP + H+ + Pyridoxamine 5-phosphate  (cytosol)
   Genes: WP_002356734.1 or HMPREF1332_RS02560
   Rhea 25107; KEGG R02493; MetaNetX MNXR103357

5. Pyridoxal Kinase, EC 2.7.1.35
   ATP + Pyridoxal → ADP + H+ + Pyridoxal 5-phosphate  (cytosol)
   Genes: HMPREF1332_RS02560 or WP_002356734.1
   Rhea 10227; KEGG R00174; MetaNetX MNXR103361

6. Pyridoxine Kinase, EC 2.7.1.35
   ATP + Pyridoxine → ADP + H+ + Pyridoxine 5-phosphate  (cytosol)
   Genes: HMPREF1332_RS02560 or WP_002356734.1
   Rhea 25111; KEGG R01909; MetaNetX MNXR103362